Valine, leucine and isoleucine biosynthesis in an organism or community that the file does not name
Subsystem of Bifidobacterium_18 (cgj-tang/MAMBO_MCMC_run), a genome-scale metabolic model of an organism or community that the file does not name. It holds 9 reactions and 7 genes.
The model file names no subsystems; reactions are grouped by the subsystem or pathway that their identifiers have in BiGG, VMH, KEGG or MetaCyc, so a group may be only a fragment of its pathway.

1. 3-Carboxy-3-hydroxy-4-methylpentanoate 3-methyl-2-oxobutanoate-lyase (rxn00902_c0), EC 2.3.3.13, 4.1.3.12
   H2O + Acetyl-CoA + 3-Methyl-2-oxobutanoate -> CoA + H+ + 2-Isopropylmalate  (cytosol_0)
   Genes: kb|g.3517.peg.1253

2. 2-Isopropylmalate hydro-lyase (rxn02789_c0), EC 4.2.1.33
   2-Isopropylmalate <-> H2O + 2-Isopropylmaleate  (cytosol_0)
   Genes: (kb|g.3517.peg.1581) or (kb|g.3517.peg.1731)

3. 3-Isopropylmalate hydro-lyase (rxn02811_c0), EC 4.2.1.33
   3-Isopropylmalate <-> H2O + 2-Isopropylmaleate  (cytosol_0)
   Genes: (kb|g.3517.peg.1731) and (kb|g.3517.peg.1581)

4. 2 3 Dihydroxy 3 methylpentanoate hydro lyase (rxn03437_c0), EC 4.2.1.9
   2,3-Dihydroxy-3-methylvalerate -> H2O + 3MOP  (cytosol_0)
   Genes: kb|g.3517.peg.1419

5. 3-Isopropylmalate:NAD+ oxidoreductase (rxn03062_c0), EC 1.1.1.85
   NAD + 3-Isopropylmalate <-> NADH + H+ + 2-isopropyl-3-oxosuccinate  (cytosol_0)
   Genes: kb|g.3517.peg.2204

6. 2-Oxo-4-methyl-3-carboxypentanoate decarboxylation (rxn01208_c0)
   H+ + 2-isopropyl-3-oxosuccinate -> CO2 + 4MOP  (cytosol_0)
   Genes: unknown gene

7. 2 3 Dihydroxy 3 methylpentanoate NADP oxidoreductase (rxn03435_c0), EC 1.1.1.86
   NADP + 2,3-Dihydroxy-3-methylvalerate <-> NADPH + H+ + (R)-3-Hydroxy-3-methyl-2-oxopentanoate  (cytosol_0)
   Genes: (kb|g.3517.peg.1677) or (kb|g.3517.peg.1865)

8. (S)-2-Aceto-2-hydroxybutanoate:NADP+ oxidoreductase (isomerizing) (rxn03436_c0), EC 1.1.1.86, 5.4.99.3
   2-Aceto-2-hydroxybutanoate <-> (R)-3-Hydroxy-3-methyl-2-oxopentanoate  (cytosol_0)
   Genes: (kb|g.3517.peg.1677) or (kb|g.3517.peg.1865)

9. 2 3 Dihydroxy 3 methylbutanoate NADP oxidoreductase (rxn03068_c0), EC 1.1.1.86
   NADP + 2,3-Dihydroxy-isovalerate <-> NADPH + H+ + 2-Oxo-3-hydroxyisovalerate  (cytosol_0)
   Genes: (kb|g.3517.peg.1677) or (kb|g.3517.peg.1865)